bin61.mdl (vicru93/Community-scale-metabolic-modelling-in-AD): Fatty acid elongation
Organism: an organism or community that the file does not name
8 reactions and 2 genes.
The model file names no subsystems; reactions are grouped by the subsystem or pathway that their identifiers have in BiGG, VMH, KEGG or MetaCyc, so a group may be only a fragment of its pathway.

reaction | equation | compartment | EC | gene rule | PMID
rxn03248_c0: Hexanoyl-CoA:acetyl-CoA C-acyltransferase | CoA + 3-Oxooctanoyl-CoA → Acetyl-CoA + Hexanoyl-CoA | cytosol | 2.3.1.16 | bin61.fa_assembly.RAST.CDS.1480_mRNA and bin61.fa_assembly.RAST.CDS.1480 | -
rxn00874_c0: butanoyl-CoA:acetyl-CoA C-butanoyltransferase | Acetyl-CoA + Butyryl-CoA ⇌ CoA + 3-Oxohexanoyl-CoA | cytosol | 2.3.1.16, 2.3.1.9 | bin61.fa_assembly.RAST.CDS.1480_mRNA and bin61.fa_assembly.RAST.CDS.1480 | -
rxn02680_c0: Octanoyl-CoA:acetyl-CoA C-acyltransferase | CoA + 3-Oxodecanoyl-CoA → Acetyl-CoA + Octanoyl-CoA | cytosol | 2.3.1.16 | bin61.fa_assembly.RAST.CDS.1480_mRNA and bin61.fa_assembly.RAST.CDS.1480 | -
rxn03243_c0: Decanoyl-CoA:acetyl-CoA C-acyltransferase | CoA + 3-Oxododecanoyl-CoA → Acetyl-CoA + Decanoyl-CoA | cytosol | 2.3.1.16 | bin61.fa_assembly.RAST.CDS.1480_mRNA and bin61.fa_assembly.RAST.CDS.1480 | -
rxn06510_c0: Lauroyl-CoA:acetyl-CoA C-acyltransferase | CoA + 3-Oxotetradecanoyl-CoA → Acetyl-CoA + Lauroyl-CoA | cytosol | 2.3.1.16 | bin61.fa_assembly.RAST.CDS.1480_mRNA and bin61.fa_assembly.RAST.CDS.1480 | -
rxn03240_c0: (S)-3-Hydroxyhexadecanoyl-CoA hydro-lyase | H2O + (2E)-Hexadecenoyl-CoA → (S)-3-Hydroxyhexadecanoyl-CoA | cytosol | 4.2.1.17, 4.2.1.74 | - | -
rxn03239_c0: (S)-3-Hydroxyhexadecanoyl-CoA:NAD+ oxidoreductase | (S)-3-Hydroxyhexadecanoyl-CoA + NAD → NADH + H+ + 3-Oxopalmitoyl-CoA | cytosol | 1.1.1.211, 1.1.1.35 | - | -
rxn02804_c0: myristoyl-CoA:acetylCoA C-myristoyltransferase | CoA + 3-Oxopalmitoyl-CoA → Acetyl-CoA + Myristoyl-CoA | cytosol | 2.3.1.16, 2.3.1.155 | bin61.fa_assembly.RAST.CDS.1480_mRNA and bin61.fa_assembly.RAST.CDS.1480 | -

Genes: bin61.fa_assembly.RAST.CDS.1480_mRNA, bin61.fa_assembly.RAST.CDS.1480